One subsystem of bin_2_unicycler (gzampieri/coco_paper), a genome-scale metabolic model of an organism or community that the file does not name: 5 reactions and 3 genes.
The model file names no subsystems; reactions are grouped by the subsystem or pathway that their identifiers have in BiGG, VMH, KEGG or MetaCyc, so a group may be only a fragment of its pathway.

- 4-Amino-5-hydroxymethyl-2-methylpyrimidine + CTP -> 4-Amino-2-methyl-5-phosphomethylpyrimidine + CDP + H+ in the cytosol. Hydroxymethylpyrimidine kinase (CTP), encoded by bin_2_unicycler__5_151.
- 4-Amino-5-hydroxymethyl-2-methylpyrimidine + UTP -> 4-Amino-2-methyl-5-phosphomethylpyrimidine + H+ + UDP in the cytosol. Hydroxymethylpyrimidine kinase (UTP), encoded by bin_2_unicycler__5_151.
- 4-Amino-5-hydroxymethyl-2-methylpyrimidine + GTP -> 4-Amino-2-methyl-5-phosphomethylpyrimidine + GDP + H+ in the cytosol. Hydroxymethylpyrimidine kinase (GTP), encoded by bin_2_unicycler__5_151.
- D-4'-Phosphopantothenate + CTP + L-Cysteine -> N-((R)-4-Phosphopantothenoyl)-L-cysteine + CDP + H+ + Phosphate in the cytosol. Phosphopantothenate-cysteine ligase (EC 6.3.2.5), encoded by bin_2_unicycler__8_10.
- 3 FAD + Protoporphyrinogen IX -> 3 FADH2 + Protoporphyrin in the cytosol. Protoporphyrinogen oxidase (anaerobic, FAD), encoded by bin_2_unicycler__5_162.

Genes: bin_2_unicycler__5_151, bin_2_unicycler__8_10, bin_2_unicycler__5_162

Subsystem: Vitamins and Cofactor Biosynthesis